One subsystem of ecoli_k12_genome (kshitijtandon/fisabio-gapseq-workshop), a genome-scale metabolic model of an organism or community that the file does not name: 3 reactions and 2 genes.

reaction | equation | compartment | EC | gene rule | PMID
GDP-mannose 4,6-hydro-lyase (GDP-4-dehydro-6-deoxy-D-mannose-forming) | GDP-mannose -> H2O + GDP-4-dehydro-D-rhamnose | cytosol | 4.2.1.47 | NP_416557.1 | -
GDP-6-deoxy-D-mannose:NAD+ 4-oxidoreductase | NAD + GDP-D-rhamnose <-> H+ + NADH + GDP-4-dehydro-D-rhamnose | cytosol | 1.1.1.281, 1.1.1.187 | NP_416556.1 | -
GDP-6-deoxy-D-mannose:NADP+ 4-oxidoreductase | NADP + GDP-D-rhamnose <-> H+ + NADPH + GDP-4-dehydro-D-rhamnose | cytosol | 1.1.1.281, 1.1.1.187 | NP_416556.1 | -

Subsystem: GDP-D-rhamnose biosynthesis